Nucleotide excision repair - Thermomonas sp. XSG
KEGG pathway thex03420
Organism: Thermomonas sp. XSG (Prokaryotes > Bacteria > other Gammaproteobacteria > Thermomonas)
The steps and any description are KEGG's general ones. This genome's genes are matched to them by orthology.
Only part of this genome's gene assignments is listed here.
Class: Genetic Information Processing > Replication and repair

[Genes]
ligA (ICG51_000347): DNA ligase (NAD+) [K01972; EC 6.5.1.2]
polA (ICG51_001260): DNA polymerase I [K02335; EC 2.7.7.7]
uvrD (ICG51_001263): DNA helicase II [K03657; EC 5.6.2.4]
uvrA (ICG51_002420): excinuclease ABC subunit A [K03701]
uvrB (ICG51_000638): excinuclease ABC subunit B [K03702]
uvrC (ICG51_002730): excinuclease ABC subunit C [K03703]
mfd (ICG51_002095): transcription-repair coupling factor (superfamily II helicase) [K03723; EC 5.6.2.4]
